AGORA2 Salmonella enterica subsp enterica serovar Montevideo str 80959 06, a genome-scale metabolic model of Salmonella enterica subsp enterica serovar Montevideo str 80959 06: subsystems with one or two reactions

Carbon fixation pathways in prokaryotes
- 3-hydroxypropanoyl-CoA(4-) ⇌ Water + acryloyl-CoA(4-) in the cytosol. 3-Hydroxypropionyl-CoA hydro-lyase, encoded by SEEM906_RS44495 or SEEM906_RS30770.

Phosphonate and phosphinate metabolism
- (2-Aminoethyl)phosphonate + Pyruvate → L-alanine + Phosphonoacetaldehyde in the cytosol. 2 aminoethylphosphonate pyruvate transaminase (EC 2.6.1.37), encoded by SEEM906_RS40710.

Aminobenzoate degradation
- Benzamide + Water → benzoate + Ammonium in the cytosol. Acylamide aminohydrolase (EC 3.5.1.4), encoded by SEEM906_RS40155.

Transport, extracellular
- Benzamide [extracellular space] ⇌ Benzamide [periplasm]. Benzamide diffusion extracellular to periplasm, no gene assigned.

Biosynthesis of siderophore group nonribosomal peptides
- Water + Isochorismate → 2,3-Dihydro-2,3-dihydroxybenzoate + Pyruvate in the cytosol. isochorismatase (EC 3.3.2.1), encoded by SEEM906_RS38050.
- 2,3-Dihydro-2,3-dihydroxybenzoate + Nicotinamide adenine dinucleotide ⇌ 2,3-Dihydroxybenzoate + proton + Nicotinamide adenine dinucleotide - reduced in the cytosol. 2,3-dihydro-2,3-dihydroxybenzoate dehydrogenase (EC 1.3.1.28), encoded by SEEM906_RS38055.

Nucleotide sugar metabolism
- dTTP + D-Glucose 1-phosphate + proton → dTDP-glucose(2-) + Diphosphate in the cytosol. Glucose-1-Phosphate Thymidylyltransferase (EC 2.7.7.24), encoded by SEEM906_RS44765.
- dTDP-glucose(2-) → dTDP-4-dehydro-6-deoxy-alpha-D-glucose(2-) + Water in the cytosol. DTDPglucose 4, 6-Dehydratase (EC 4.2.1.46), encoded by SEEM906_RS44770.

tRNA Charging
- L-Glutamyl-tRNA(Glu) + proton + Nicotinamide adenine dinucleotide phosphate - reduced → L-Glutamate 1-semialdehyde + Nicotinamide adenine dinucleotide phosphate + tRNA (Glu) in the cytosol. glutamyl-tRNA reductase (EC 1.2.1.70), encoded by SEEM906_RS35585.
- ATP + L-glutamate + tRNA (Glu) → AMP + L-Glutamyl-tRNA(Glu) + Diphosphate in the cytosol. Glutamyl-tRNA synthetase (EC 6.1.1.17), encoded by SEEM906_RS30275.

Miscellaneous
- Carbon dioxide + Water ⇌ proton + Bicarbonate in the cytosol. Carboxylic Acid Dissociation (EC 4.2.1.1), encoded by SEEM906_RS34050.

Squalene and cholesterol synthesis
- Isopentenyl diphosphate ⇌ Dimethylallyl diphosphate in the cytosol. Isopentenyl-Diphosphate D-Isomerase (EC 5.3.3.2), encoded by SEEM906_RS24325.

Nitrogen metabolism
- Nicotinamide adenine dinucleotide - reduced + 2 Nitric oxide + 2 O2 → proton + Nicotinamide adenine dinucleotide + 2 Nitrate in the cytosol. nitric oxide dioxygenase (EC 1.14.12.17), encoded by 763922.3.870_88.peg.
- Nicotinamide adenine dinucleotide phosphate - reduced + 2 Nitric oxide + 2 O2 → proton + Nicotinamide adenine dinucleotide phosphate + 2 Nitrate in the cytosol. nitric oxide dioxygenase (EC 1.14.12.17), encoded by 763922.3.870_88.peg.

Aminophosphonate metabolism
- Water + Phosphonoacetaldehyde → Acetaldehyde + hydrogenphosphate in the cytosol. phosphonoacetaldehyde hydrolase (EC 3.11.1.1), encoded by SEEM906_RS40715.

Oxidative phosphorylation
- Water + Diphosphate → proton + 2 hydrogenphosphate in the cytosol. Inorganic Diphosphatase (EC 3.6.1.1), encoded by SEEM906_RS31730.

Lipoate metabolism
- ATP + Lipoate ⇌ lipoyl-AMP(1-) + Diphosphate in the cytosol. RE1944 (EC 2.3.1.65), encoded by SEEM906_RS32525 or SEEM906_RS32520.

Selenoamino acid metabolism
- ATP + Water + Selenide → AMP + hydrogenphosphate + Selenophosphate in the cytosol. Selenophosphate Synthase (EC 2.7.9.3), encoded by SEEM906_RS43655.

Naphthalene degradation
- Naphthyl-2-methyl-succinic acid + Succinyl-CoA ⇌ Naphthyl-2-methyl-succinyl-CoA + Succinate in the cytosol. Acetyl-CoA:acetoacetyl-CoA transferase, alpha subunit (EC 2.8.3.8) (EC 2.8.3.-), encoded by SEEM906_RS43370 and SEEM906_RS43370.